# Fructose and mannose metabolism - Gluconobacter oxydans 621H
KEGG pathway gox00051
Organism: Gluconobacter oxydans 621H (Prokaryotes > Bacteria > Alphaproteobacteria > Gluconobacter)
The steps and any description are KEGG's general ones. This genome's genes are matched to them by orthology.
Class: Metabolism > Carbohydrate metabolism

GDP-Man biosynthesis, Fru-6P => GDP-Man (module M01000, complete in this genome)
1. D-Fructose 6-phosphate <=> D-Mannose 6-phosphate. D-Mannose 6-phosphate <=> D-Fructose 6-phosphate (R00772, EC 5.3.1.8). Catalysed by mannose-1-phosphate guanylyltransferase / mannose-6-phosphate isomerase: GOX0455.
2. D-Mannose 6-phosphate <=> D-Mannose 1-phosphate (R01818, EC 5.4.2.8). Catalysed by phosphomannomutase: GOX0044.
3. D-Mannose 1-phosphate => GDP-mannose. GTP + D-Mannose 1-phosphate <=> Diphosphate + GDP-mannose (R00885, EC 2.7.7.13). Catalysed by mannose-1-phosphate guanylyltransferase / mannose-6-phosphate isomerase: GOX0455.

GDP-D-Rha biosynthesis, GDP-Man => GDP-D-Rha (module M01018, complete in this genome)
1. GDP-mannose => GDP-4-dehydro-6-deoxy-D-mannose. GDP-mannose <=> GDP-4-dehydro-6-deoxy-D-mannose + H2O (R00888, EC 4.2.1.47). Catalysed by GDPmannose 4,6-dehydratase: GOX1612.
2. GDP-4-dehydro-6-deoxy-D-mannose <=> GDP-6-deoxy-D-mannose. GDP-6-deoxy-D-mannose + NAD+ <=> GDP-4-dehydro-6-deoxy-D-mannose + NADH + H+ (R03397, EC 1.1.1.281). Catalysed by GDP-4-dehydro-6-deoxy-D-mannose reductase: GOX1611, GOX1292. Alternatively: GDP-6-deoxy-D-mannose + NADP+ <=> GDP-4-dehydro-6-deoxy-D-mannose + NADPH + H+ (R03399, EC 1.1.1.281). Catalysed by GDP-4-dehydro-6-deoxy-D-mannose reductase: GOX1611, GOX1292.

Further reactions
D-Fructose => D-Fructose 6-phosphate. ATP + D-Fructose <=> ADP + D-Fructose 6-phosphate (R00760, EC 2.7.1.4). Catalysed by fructokinase: GOX0284.
D-Fructose 1,6-bisphosphate => D-Fructose 6-phosphate. D-Fructose 1,6-bisphosphate + H2O <=> D-Fructose 6-phosphate + Orthophosphate (R00762, EC 3.1.3.11). Catalysed by fructose-1,6-bisphosphatase II / sedoheptulose-1,7-bisphosphatase: GOX1516.
D-Fructose 1,6-bisphosphate <=> D-Glyceraldehyde 3-phosphate. D-Fructose 1,6-bisphosphate <=> Glycerone phosphate + D-Glyceraldehyde 3-phosphate (R01068, EC 4.1.2.13). Catalysed by fructose-bisphosphate aldolase, class I: GOX1540; fructose-bisphosphate aldolase, class II: GOX0780.
D-Glyceraldehyde 3-phosphate <=> Glycerone phosphate (R01015, EC 5.3.1.1). Catalysed by triosephosphate isomerase (TIM): GOX2284.
D-Fructose 1-phosphate <=> Glycerone phosphate + D-Glyceraldehyde (R02568, EC 4.1.2.13). Catalysed by fructose-bisphosphate aldolase, class I: GOX1540; fructose-bisphosphate aldolase, class II: GOX0780.
D-Mannose => D-Mannose 6-phosphate. Protein N(pi)-phospho-L-histidine + D-Mannose <=> Protein histidine + D-Mannose 6-phosphate (R02630, EC 2.7.1.191). Catalysed by mannose PTS system EIIA component: GOX0814.
Fructan => D-Fructose. Fructan(n+1) + H2O <=> D-Fructose + Fructan(n) (R00879, EC 3.2.1.80). Catalysed by fructan beta-fructosidase: GOX1010.
L-Sorbose => D-Sorbitol. D-Sorbitol + NADP+ <=> L-Sorbose + NADPH + H+ (R07346, EC 1.1.1.289). Catalysed by sorbose reductase: GOX1432.
Mannitol <=> D-Fructose. Mannitol + NAD+ <=> D-Fructose + NADH + H+ (R00868, EC 1.1.1.67). Catalysed by mannitol 2-dehydrogenase: GOX0849.

Modules complete in this genome
GDP-Man biosynthesis, Fru-6P => GDP-Man (M01000)
GDP-D-Rha biosynthesis, GDP-Man => GDP-D-Rha (M01018)
